One subsystem of The Consensus Genome-Scale Metabolic Model of Yeast (hongzhonglu/digital_cell_course), a genome-scale metabolic model of Saccharomyces cerevisiae S288C: 14 reactions and 11 genes.

1. indole-3-pyruvate decarboxylase, EC 4.1.1.-, 4.1.1.1, 4.1.1.43, 4.1.1.74
   H+ + indole-3-pyruvate => CO2 + indol-3-ylacetaldehyde  (cytoplasm)
   Genes: PDC6 [YGR087C] or PDC1 [YLR044C] or PDC5 [YLR134W]
   Evidence: PMID 12902239

2. aldehyde dehydrogenase (indole-3-acetaldehyde, NADP), EC 1.2.1.4
   H2O + indol-3-ylacetaldehyde + NADP(+) => 2 H+ + indole-3-acetate + NADPH  (cytoplasm)
   Genes: ALD6 [YPL061W]

3. Indole-3-acetaldehyde:NAD+ oxidoreductase, EC 1.2.1.3
   H2O + indol-3-ylacetaldehyde + NAD => 2 H+ + indole-3-acetate + NADH  (cytoplasm)
   Genes: HFD1 [YMR110C]
   Note: added after new annotation (PR #142)

4. L-tryptophan:oxygen 2,3-oxidoreductase (decyclizing), EC 1.13.11.52
   L-tryptophan + oxygen => N-formyl-L-kynurenine  (cytoplasm)
   Genes: BNA2 [YJR078W]
   Evidence: PMID 12062417

5. N-formyl-L-kynurenine amidohydrolase, EC 3.5.1.9
   H2O + N-formyl-L-kynurenine => formate + H+ + L-kynurenine  (cytoplasm)
   Genes: BNA7 [YDR428C]
   Evidence: PMID 18205391

6. kynurenine 3-monooxygenase, EC 1.14.13.9
   H+ + L-kynurenine + NADPH + oxygen => 3-hydroxy-L-kynurenine + H2O + NADP(+)  (cytoplasm)
   Genes: BNA4 [YBL098W]
   Evidence: PMID 12062417

7. 3-hydroxy-L-kynurenine hydrolase, EC 3.7.1.3
   3-hydroxy-L-kynurenine + H2O => 3-hydroxyanthranilate + H+ + L-alanine  (cytoplasm)
   Genes: BNA5 [YLR231C]
   Note: model.S(601,40) curated (PR #222)

8. 3-hydroxyanthranilate 3,4-dioxygenase, EC 1.13.11.6
   3-hydroxyanthranilate + oxygen => 2-amino-3-carboxymuconate-6-semialdehyde  (cytoplasm)
   Genes: BNA1 [YJR025C]
   Evidence: PMID 9539135
   Note: KEGG ID curated (PR #220) | model.S(601,42) curated (PR #222)

9. spontaneous 2-amino-3-carboxymuconate-6-semialdehyde to quinolinate
   2-amino-3-carboxymuconate-6-semialdehyde => H+ + H2O + quinolinate  (cytoplasm)
   Evidence: PMID 18205391
   Note: model.S(601,849) curated (PR #222)

10. kynurenine aminotransferase, EC 2.6.1.7
   L-kynurenine + pyruvate <=> H2O + L-alanine + kynurenic acid  (cytoplasm)
   Genes: BNA3 [YJL060W]
   Evidence: PMID 18205391
   Note: MetaNetX ID curated (PR #220) | alternative MetaNetX ID MNXR99596 (PR #220) | model.S(610,847) curated (PR #222)

11. spontaneous kynurenic acid to quinaldic acid
   2 H+ + NADPH + kynurenic acid => H2O + NADP(+) + quinaldic acid  (cytoplasm)
   Evidence: PMID 18205391
   Note: MetaNetX ID curated (PR #220) | KEGG ID curated (PR #220) | model.S(951,848) curated (PR #222) | model.S(955,848) curated (PR #222) | model.S(610,848) curated (PR #222) | model.S(601,848) curated (PR #222)

12. 3-hydroxykynurenine aminotransferase (2-oxoglutarate), EC 2.6.1.7
   2-oxoglutarate + 3-hydroxy-L-kynurenine => H2O + L-glutamate + xanthurenate  (cytoplasm)
   Genes: BNA3 [YJL060W]
   Note: New rxns from databases curation (PR #304)

13. kynurenine aminotransferase (2-oxoglutarate), EC 2.6.1.7
   2-oxoglutarate + L-kynurenine => L-glutamate + 4-(2-aminophenyl)-2,4-dioxobutanoate  (cytoplasm)
   Genes: BNA3 [YJL060W]
   Note: New rxns from databases curation (PR #304)

14. 5-Hydroxyindoleacetaldehyde:NAD+ oxidoreductase, EC 1.2.1.3
   H2O + NAD + 5-Hydroxyindoleacetaldehyde <=> 2 H+ + NADH + 5-Hydroxyindoleacetate  (cytoplasm)
   Genes: HFD1 [YMR110C]
   Note: added after new annotation (PR #142) | model.S(601,3662) curated (PR #222)

Genes: BNA5, BNA1, ALD6, PDC6, PDC1, PDC5, BNA4, BNA2, BNA7, BNA3, HFD1

Subsystem: Tryptophan metabolism